aromatic biogenic amine degradation (bacteria) in an organism or community that the file does not name
Subsystem of PJ (cumbof/muODE), a genome-scale metabolic model of an organism or community that the file does not name. It holds 42 reactions and 2 genes.

1. 2,5-dioxopentanoate:NADP+ 5-oxidoreductase, EC 1.2.1.3
   H2O + NADP + 2,5-Dioxopentanoate <=> 2 H+ + NADPH + 2-Oxoglutarate  (cytosol)
   Genes: CP102285_1_1276

2. Acetaldehyde:NAD+ oxidoreductase, EC 1.2.1.3
   H2O + NAD + Acetaldehyde => 2 H+ + NADH + Acetate  (cytosol)
   Genes: CP102285_1_1276

3. 3-aminopropanal:NAD+ oxidoreductase, EC 1.2.1.3
   2 H+ + NADH + beta-Alanine <=> H2O + NAD + 3-Aminopropanal  (cytosol)
   Genes: CP102285_1_1276

4. D-Glyceraldehyde:NAD+ oxidoreductase, EC 1.2.1.3
   H2O + NAD + D-Glyceraldehyde => 2 H+ + NADH + Glycerate  (cytosol)
   Genes: CP102285_1_1276

5. 4-Aminobutyraldehyde:NAD+ oxidoreductase, EC 1.2.1.3
   H2O + NADP + 4-Aminobutanal => 2 H+ + NADPH + GABA  (cytosol)
   Genes: CP102285_1_1276

6. Tryptamine:oxygen oxidoreductase(deaminating)(flavin-containing), EC 1.4.3.4
   H2O + O2 + Tryptamine => H2O2 + NH3 + Indoleacetaldehyde  (cytosol)
   Genes: CP102285_1_1012

7. Indole-3-acetaldehyde:NAD+ oxidoreductase, EC 1.2.1.3
   H2O + NAD + Indoleacetaldehyde <=> 2 H+ + NADH + Indoleacetate  (cytosol)
   Genes: CP102285_1_1276

8. Tyramine:oxygen oxidoreductase(deaminating)(flavin-containing), EC 1.4.3.4
   H2O + O2 + Tyramine => H2O2 + NH3 + 4-Hydroxyphenylacetaldehyde  (cytosol)
   Genes: CP102285_1_1012

9. 4-Hydroxyphenylacetaldehyde:NAD+ oxidoreductase, EC 1.2.1.29
   H2O + NAD + 4-Hydroxyphenylacetaldehyde <=> 2 H+ + NADH + 4-Hydroxyphenylacetate  (cytosol)
   Genes: CP102285_1_1276

10. Aminoacetone:oxygen oxidoreductase(deaminating)(flavin-containing), EC 1.4.3.4
   H2O + O2 + Aminoacetone => H2O2 + NH3 + 2-Oxopropanal  (cytosol)
   Genes: CP102285_1_1012

11. 4-[(1R)-2-Amino-1-hydroxyethyl]-1,2-benzenediol:oxygen oxidoreductase(deaminating)(flavin-containing), EC 1.4.3.4
   H2O + O2 + Arterenol => H2O2 + NH3 + 3,4-Dihydroxymandelaldehyde  (cytosol)
   Genes: CP102285_1_1012

12. 3,4-Dihydroxymandelaldehyde:NAD+ oxidoreductase, EC 1.2.1.3
   H2O + NAD + 3,4-Dihydroxymandelaldehyde <=> 2 H+ + NADH + Dihydroxymandelic acid  (cytosol)
   Genes: CP102285_1_1276

13. 4-aminobutanal:NAD+ 1-oxidoreductase, EC 1.2.1.3
   H2O + NAD + 4-Aminobutanal => 2 H+ + NADH + GABA  (cytosol)
   Genes: CP102285_1_1276

14. Phenethylamine:oxygen oxidoreductase (deaminating), EC 1.4.3.4
   H2O + O2 + Phenethylamine => H2O2 + NH3 + alpha-Tolualdehyde  (cytosol)
   Genes: CP102285_1_1012

15. 5-Hydroxytryptamine:oxygen oxidoreductase(deaminating)(flavin-containing), EC 1.4.3.4
   H2O + O2 + Serotonin => H2O2 + NH3 + 5-Hydroxyindoleacetaldehyde  (cytosol)
   Genes: CP102285_1_1012

16. 5-Hydroxyindoleacetaldehyde:NAD+ oxidoreductase, EC 1.2.1.3
   H2O + NAD + 5-Hydroxyindoleacetaldehyde <=> 2 H+ + NADH + 5-Hydroxyindoleacetate  (cytosol)
   Genes: CP102285_1_1276

17. 4-[(1R)-1-Hydroxy-2-(methylamino)ethyl]-1,2-benzenediol:oxygen oxidoreductase(deaminating)(flavin-containing), EC 1.4.3.4
   H2O + O2 + L-Adrenaline => H2O2 + 3,4-Dihydroxymandelaldehyde + Methanamine  (cytosol)
   Genes: CP102285_1_1012

18. 2-Propyn-1-al:NAD+ oxidoreductase, EC 1.2.1.3
   H2O + NAD + 2-Propyn-1-al <=> 2 H+ + NADH + Propynoate  (cytosol)
   Genes: CP102285_1_1276

19. D-Glucuronolactone:NAD+ oxidoreductase, EC 1.2.1.3
   2 H2O + NAD + Glucurone => 3 H+ + NADH + D-Glucarate  (cytosol)
   Genes: CP102285_1_1276

20. 4-Trimethylammoniobutanal:NAD+ 1-oxidoreductase, EC 1.2.1.3
   H2O + NAD + 4-Trimethylammoniobutanal <=> 2 H+ + NADH + gamma-butyrobetaine  (cytosol)
   Genes: CP102285_1_1276

21. (S)-Methylmalonate semialdehyde:NAD+ oxidoreductase, EC 1.2.1.3
   H2O + NAD + 3-Oxo-2-methylpropanoate <=> 2 H+ + NADH + Methylmalonate  (cytosol)
   Genes: CP102285_1_1276

22. N-Acetylputrescine:oxygen oxidoreductase(deaminating)(flavin-containing), EC 1.4.3.4
   H2O + O2 + N-Acetylputrescine => H2O2 + NH3 + N4-Acetylaminobutanal  (cytosol)
   Genes: CP102285_1_1012

23. N4-Acetylaminobutanal:NAD+ oxidoreductase, EC 1.2.1.3
   H2O + NAD + N4-Acetylaminobutanal <=> 2 H+ + NADH + 4-Acetamidobutanoate  (cytosol)
   Genes: CP102285_1_1276

24. Imidazole acetaldehyde:NAD+ oxidoreductase, EC 1.2.1.3
   H2O + NAD + Imidazole acetaldehyde <=> 2 H+ + NADH + 4-Imidazoleacetate  (cytosol)
   Genes: CP102285_1_1276

25. 4-(2-Aminoethyl)-1,2-benzenediol:oxygen oxidoreductase(deaminating)(flavin-containing), EC 1.4.3.4
   H2O + O2 + Dopamine => H2O2 + NH3 + Protocatechuatealdehyde  (cytosol)
   Genes: CP102285_1_1012

26. 3,4-Dihydroxyphenylacetaldehyde:NAD+ oxidoreductase, EC 1.2.1.29
   H2O + NAD + Protocatechuatealdehyde <=> 2 H+ + NADH + Homoprotocatechuate  (cytosol)
   Genes: CP102285_1_1276

27. 3alpha,7alpha-Dihydroxy-5beta-cholestan-26-al:NAD+ oxidoreductase, EC 1.2.1.3
   H2O + NAD + 3alpha,7alpha-Dihydroxy-5beta-cholestan-26-al <=> 2 H+ + NADH + 3alpha,7alpha-Dihydroxy-5beta-cholestanate  (cytosol)
   Genes: CP102285_1_1276

28. N-Methylhistamine:oxygen oxidoreductase (deaminating) (copper-containing), EC 1.4.3.4
   H2O + O2 + 3-Methylhistamine => H2O2 + NH3 + Methylimidazoleacetaldehyde  (cytosol)
   Genes: CP102285_1_1012

29. 3-Methoxytyramine:oxygen oxidoreductase (deaminating) (copper-containing), EC 1.4.3.4
   H2O + O2 + 3-Methoxytyramine => H2O2 + NH3 + 3-Methoxy-4-hydroxyphenylacetaldehyde  (cytosol)
   Genes: CP102285_1_1012

30. L-Normetanephrine:oxygen oxidoreductase (deaminating) (copper-containing), EC 1.4.3.4
   H2O + O2 + L-Normetanephrine => H2O2 + NH3 + 3-Methoxy-4-hydroxyphenylglycolaldehyde  (cytosol)
   Genes: CP102285_1_1012

31. 3-Methoxy-4-hydroxyphenylglycolaldehyde:NAD+ oxidoreductase, EC 1.2.1.3
   H2O + NAD + 3-Methoxy-4-hydroxyphenylglycolaldehyde <=> 2 H+ + NADH + Vanillylmandelic acid  (cytosol)
   Genes: CP102285_1_1276

32. L-Metanephrine:oxygen oxidoreductase (deaminating) (flavin-containing), EC 1.4.3.4
   H2O + O2 + L-Metanephrine => H2O2 + Methanamine + 3-Methoxy-4-hydroxyphenylglycolaldehyde  (cytosol)
   Genes: CP102285_1_1012

33. 3-Hydroxykynurenamine:oxygen oxidoreductase(deaminating)(flavin-containing), EC 1.4.3.4
   O2 + 3-Hydroxykynurenamine => H2O2 + NH3 + Quinoline-4,8-diol  (cytosol)
   Genes: CP102285_1_1012

34. 5-Hydroxykynurenamine:oxygen oxidoreductase(deaminating)(flavin-containing), EC 1.4.3.4
   O2 + 5-Hydroxykynurenamine => H2O2 + NH3 + Quinoline-4,6-diol  (cytosol)
   Genes: CP102285_1_1012

35. Chloroacetaldehyde:NAD+ oxidoreductase, EC 1.2.1.3
   H2O + NAD + 2-Chloroethanal <=> 2 H+ + NADH + Chloroacetic acid  (cytosol)
   Genes: CP102285_1_1276

36. Aldehyde:NAD+ oxidoreductase, EC 1.2.1.3
   H2O + NAD + Perillaldehyde <=> 2 H+ + NADH + Perillic acid  (cytosol)
   Genes: CP102285_1_1276

37. 1-octanal dehydrogenase (NAD+), EC 1.2.1.3
   H2O + NAD + octanal <=> 2 H+ + NADH + octanoate  (cytosol)
   Genes: CP102285_1_1276

38. fatty aldehyde dehydrogenase, EC 1.2.1.3
   H2O + NAD + 1-Octanal <=> 2 H+ + NADH + octanoate  (cytosol)
   Genes: CP102285_1_1276

39. didemethylcitalopram:oxygen oxidoreductase(deaminating)(flavin-containing), EC 1.4.3.4
   H2O + O2 + Didemethylcitalopram => H2O2 + NH3 + Citalopram aldehyde  (cytosol)
   Genes: CP102285_1_1012

40. Citalopram:oxygen oxidoreductase(deaminating)(flavin-containing), EC 1.4.3.4
   H2O + O2 + Citalopram => H2O2 + Citalopram aldehyde + (CH3)2NH  (cytosol)
   Genes: CP102285_1_1012

41. Demethylcitalopram:oxygen oxidoreductase(deaminating)(flavin-containing), EC 1.4.3.4
   H2O + O2 + Demethylcitalopram => H2O2 + Methanamine + Citalopram aldehyde  (cytosol)
   Genes: CP102285_1_1012

42. 3-Butyn-1-al:NAD+ oxidoreductase, EC 1.2.1.3
   H2O + NAD + 3-Butyn-1-al <=> 2 H+ + NADH + 3-Butynoate  (cytosol)
   Genes: CP102285_1_1276